A KEGG organism pathway
Organism: Streptomyces sp. VN1 (Prokaryotes > Bacteria > Actinomycetota > Streptomyces)
Derived from the reference map by orthology, which does not show that the pathway is active here.
Only part of this genome's gene assignments is listed here.

[Reaction sequence 1 (genes listed for only part of it)]
1. Ammonia => L-Glutamine. Reaction R00253.
2. L-Glutamine => Carbamoyl phosphate. 2 ATP + L-Glutamine + HCO3- + H2O <=> 2 ADP + Orthophosphate + L-Glutamate + Carbamoyl phosphate (R00575, EC 6.3.5.5). Catalysed by carbamoyl-phosphate synthase large subunit: carB (EZV63_05620); carbamoyl-phosphate synthase small subunit: carA (EZV63_05625).
3. Carbamoyl phosphate => L-Citrulline. Carbamoyl phosphate + L-Ornithine <=> Orthophosphate + L-Citrulline (R01398, EC 2.1.3.3). Catalysed by ornithine carbamoyltransferase: argF (EZV63_28060).
4. L-Citrulline => N-(L-Arginino)succinate. ATP + L-Citrulline + L-Aspartate <=> AMP + Diphosphate + N-(L-Arginino)succinate (R01954, EC 6.3.4.5). Catalysed by argininosuccinate synthase: argG (EZV63_03405).
5. N-(L-Arginino)succinate => L-Arginine. Reaction R01086.
6. L-Arginine => CO2 + Ammonia. Reaction R13308.

[Further reactions]
N-Acetyl-L-glutamate => N-Acetyl-L-glutamate 5-phosphate. ATP + N-Acetyl-L-glutamate <=> ADP + N-Acetyl-L-glutamate 5-phosphate (R02649, EC 2.7.2.8). Catalysed by acetylglutamate kinase: argB (EZV63_06130).
L-Glutamine => Ammonia. L-Glutamine + H2O <=> L-Glutamate + Ammonia (R00256, EC 3.5.1.2, 6.3.5.5). Catalysed by carbamoyl-phosphate synthase large subunit: carB; carbamoyl-phosphate synthase small subunit: carA; phosphoribosylformylglycinamidine synthase subunit PurQ / glutaminase: purQ (EZV63_16740).
Urea-1-carboxylate => CO2. Urea-1-carboxylate + H2O <=> 2 CO2 + 2 Ammonia (R00005, EC 3.5.1.54). Catalysed by allophanate hydrolase: atzF (EZV63_33465).
2-Oxoglutarate => L-Glutamate. L-Alanine + 2-Oxoglutarate <=> Pyruvate + L-Glutamate (R00258, EC 2.6.1.2). Catalysed by alanine-synthesizing transaminase: EZV63_23135.

Name of this pathway: Arginine biosynthesis - Streptomyces sp. VN1
KEGG pathway strv00220
Class: Metabolism > Amino acid metabolism

[Modules complete in this genome]
Ornithine biosynthesis, glutamate => ornithine (M00028)
Ornithine-ammonia cycle (M00978)
